Pathway: Lysine degradation - Brevundimonas sp. M20
KEGG pathway breu00310
Organism: Brevundimonas sp. M20 (Prokaryotes > Bacteria > Alphaproteobacteria > Brevundimonas)
Genes are placed on KEGG's reference pathway by orthology. The organism may not use every step.
Only part of this genome's gene assignments is listed here.
Class: Metabolism > Amino acid metabolism

## Reactions
  Acetoacetyl-CoA => Acetyl-CoA. 2 Acetyl-CoA <=> CoA + Acetoacetyl-CoA (R00238, EC 2.3.1.9). Catalysed by acetyl-CoA C-acetyltransferase: FKQ52_02230, FKQ52_02505, FKQ52_12025, FKQ52_14465.
  [Dihydrolipoyllysine-residue succinyltransferase] S-glutaryldihydrolipoyllysine => Glutaryl-CoA. Glutaryl-CoA + Enzyme N6-(dihydrolipoyl)lysine <=> CoA + [Dihydrolipoyllysine-residue succinyltransferase] S-glutaryldihydrolipoyllysine (R02571, EC 2.3.1.61). Catalysed by 2-oxoglutarate dehydrogenase E2 component (dihydrolipoamide succinyltransferase): odhB (FKQ52_01715).
  Enzyme N6-(dihydrolipoyl)lysine => Enzyme N6-(lipoyl)lysine. Enzyme N6-(dihydrolipoyl)lysine + NAD+ <=> Enzyme N6-(lipoyl)lysine + NADH + H+ (R07618, EC 1.8.1.4). Catalysed by dihydrolipoyl dehydrogenase: lpdA (FKQ52_02425), lpdA (FKQ52_07510), lpdA (FKQ52_15775).
